A KEGG organism pathway
Organism: Nocardia farcinica NCTC11134 (Prokaryotes > Bacteria > Actinomycetota > Nocardia)
Genes are placed on KEGG's reference pathway by orthology. The organism may not use every step.
Only part of this genome's gene assignments is listed here.

[Genes]
* wecA (ERS450000_03054): Undecaprenyl-phosphate alpha-N-acetylglucosaminyl 1-phosphate transferase [K02851; EC 2.7.8.33, 2.7.8.35]

This pathway is O-Antigen repeat unit biosynthesis - Nocardia farcinica NCTC11134.
KEGG pathway nfr00542
Class: Metabolism > Glycan biosynthesis and metabolism
